One subsystem of Stanieria-Cyanosphaera (paromita98/RECONSTRUCTION-OF-GENOME-SCALE-METABOLIC-MODEL), a genome-scale metabolic model of Stanieria cyanosphaera: 5 reactions and 2 genes.

1. Isopentenyl-diphosphate delta3-delta2-isomerase, EC 5.3.3.2
   Isopentenyldiphosphate <=> DMAPP  (cytosol)
   Genes: NC_019748_1_2074871_2075827
   KEGG R01123; MetaNetX MNXR100796

2. Dimethylallyl-diphosphate:isopentenyl-diphosphate, EC 2.5.1.1
   Isopentenyldiphosphate + DMAPP <=> PPi + H+ + Geranyldiphosphate  (cytosol)
   Genes: NC_019748_1_3884174_3885055
   KEGG R01658; MetaNetX MNXR97512

3. Z-farnesyl diphosphate synthase, EC 2.5.1.68
   H+ + Isopentenyldiphosphate + Geranyldiphosphate => PPi + (2Z,6E)-Farnesyl diphosphate  (cytosol)
   KEGG R08528; MetaNetX MNXR112069

4. (2Z,6E)-farnesyl-diphosphate:isopentenyl-diphosphate farnesylcistransferase (adding 7 isopentenyl units), EC 2.5.1.86
   7 Isopentenyldiphosphate + (2Z,6E)-Farnesyl diphosphate => 7 PPi + 9 H+ + (2Z,6Z,10Z,14Z,18Z,22Z,26Z,30Z,34E)-Decaprenyl diphosphate  (cytosol)

5. Isopentenyl phosphate isomerase, EC 5.3.3.2
   Isopentenyl phosphate <=> DMAP  (cytosol)
   Genes: NC_019748_1_2074871_2075827

Subsystem: mono-trans, poly-cis decaprenyl phosphate biosynthesis